One subsystem of BiGGr 562_63882, a genome-scale metabolic model of Escherichia coli (genome 562.63882): 5 reactions and 4 genes.
The model file names no subsystems; reactions are grouped by the subsystem or pathway that their identifiers have in BiGG, VMH, KEGG or MetaCyc, so a group may be only a fragment of its pathway.

- ATP(4-) + D-glycerate => 3-phosphonato-D-glycerate(3-) + ADP(3-) + hydron in the cytosol. glycerate kinase (EC 2.7.1.31), encoded by GAP. Rhea 23516.
- 2 glyoxylate + hydron => 2-hydroxy-3-oxopropanoate + carbon dioxide in the cytosol. glyoxalate carboligase (EC 4.1.1.47), encoded by FNNBMCIH_00523. Rhea 10136.
- glyoxylate + hydron + NADH(2-) => glycolate + NAD(1-) in the cytosol. Glycolate dehydrogenase (NAD) (EC 1.1.1.26, 1.1.1.29, 1.1.1.79), encoded by FNNBMCIH_03771 or FNNBMCIH_01085. Rhea 18229.
- glyoxylate + hydron + NADPH(4-) => glycolate + NADP(3-) in the cytosol. Glycolate dehydrogenase (NADP) (EC 1.1.1.79), encoded by FNNBMCIH_01085 or FNNBMCIH_03771. Rhea 10992.
- dehydroglycinate + water + hydron => glyoxylate + ammonium in the cytosol. Dehydroglycine Hydratase, spontaneous (no gene). Rhea 33347.

Genes: FNNBMCIH_00523, FNNBMCIH_03771, FNNBMCIH_01085, GAP

Subsystem: Glyoxylate Metabolism